# Nitrogen cycle - Rhizobium hidalgonense
KEGG pathway rhid01310
Organism: Rhizobium hidalgonense (Prokaryotes > Bacteria > Alphaproteobacteria > Rhizobium)
Projected from a reference pathway through KEGG orthologs, so not all of it need apply to this organism.
Class: Pathway map

This map is essentially the same as map00910 Nitrogen metabolism, but an emphasis here is how chemical compounds are transformed as a biogeochemical cycle and how different microorganisms are involved in specific transformation processes represented by KEGG module M numbers. They include: nitrogen fixation of converting atmospheric nitrogen to ammonia by diazotrophs, such as Rhizobium and Klebsiella, nitrification or oxidation of ammonia to nitrite and nitrate by denitrifying bacteria, such as Nitrosospira, denitrification or reduction of nitrate ultimately to molecular nitrogen by denitrifying bacteria, such as Pseudomonas, dissimilatory nitrate reduction from nitrate to ammonia by many bacteria including Enterobacteria, and annamox or anaerobic ammonium oxidation for conversion of nitrite and ammonium ion directly to molecular nitrogen by certain Planctomycetota. In the nitrogen cycle, eukaryotes are involved only in the energy-consuming assimilatory nitrate reduction. More details of organism groups responsible for each transformation step can be viewed from Taxonomy mapping.

## Assimilatory nitrate reduction, nitrate => ammonia (module M00531, complete in this genome)
(1) Nitrate => Nitrite. Nitrite + Acceptor + H2O <=> Nitrate + Reduced acceptor (R00798, EC 1.7.99.-). Catalysed by assimilatory nitrate reductase catalytic subunit: FFM81_012130.
(2) Nitrite => Ammonia. Ammonia + 3 NAD+ + 2 H2O <=> Nitrite + 3 NADH + 3 H+ (R00787, EC 1.7.1.4). Catalysed by nitrite reductase [NAD(P)H] small subunit: nirD (FFM81_012125); nitrite reductase [NAD(P)H] large subunit: FFM81_012120. Alternatively: Ammonia + 3 NADP+ + 2 H2O <=> Nitrite + 3 NADPH + 3 H+ (R00789, EC 1.7.1.4). Catalysed by nitrite reductase [NAD(P)H] small subunit: nirD; nitrite reductase [NAD(P)H] large subunit: FFM81_012120.

## Further reactions
Nitrogen => Ammonia. 16 ATP + Nitrogen + 8 Reduced ferredoxin + 8 H+ + 16 H2O <=> 16 Orthophosphate + 16 ADP + 8 Oxidized ferredoxin + 2 Ammonia + Hydrogen (R05185, EC 1.18.6.1). Catalysed by nitrogenase molybdenum-iron protein alpha chain: nifD (FFM81_032370); nitrogenase iron protein NifH: nifH (FFM81_032365); nitrogenase molybdenum-iron protein beta chain: nifK (FFM81_032375).

## Modules complete in this genome
Assimilatory nitrate reduction, nitrate => ammonia (M00531)
Nitrogen fixation, nitrogen => ammonia (M00175)
